# Ethylbenzene degradation (SMP0646360)

Organism: Parabacteroides johnsonii DSM 18315
Category: Metabolite Pathway / Metabolic
Propagated by homology from SMP0246345

## Summary
Ethylbenzene degradation involves a sequence of enzymatic activities that allow bacteria to use ethylbenzene as both a carbon and energy source. Due to its hydrophobic nature, ethylbenzene can enter bacterial cells via passive diffusion across the cell membrane. Once inside, the enzyme ethylbenzene dehydrogenase activates ethylbenzene, converting it to (S)-1-phenylethanol, which is then transformed to acetophenone by (S)-1-phenylethanol dehydrogenase. Acetophenone is further converted to Benzoylacetyl-CoA, which enters the benzoate degradation route, where energy is generated and different compounds, including folate, are synthesised.